Lactobacillus johnsonii ATCC 33200 (Tjmoutinho/Lactobacillus): Transport
Organism: Lactobacillus johnsonii ATCC 33200
93 reactions and 68 genes.
The model file names no subsystems; reactions are grouped by the subsystem or pathway that their identifiers have in BiGG, VMH, KEGG or MetaCyc, so a group may be only a fragment of its pathway.

1. hydrogenase (ubiquinone-8: 2 protons) (rxn10118_c), EC 1.18.99.1
   2 H+ [cytosol] + H2 [cytosol] + Ubiquinone-8 [cytosol] => 2 H+ [extracellular] + Ubiquinol-8 [cytosol]
   Genes: 525330_._7_._peg_._1746

2. L-methionine R-oxide transport via ABC system (rxn05614_c)
   H2O [cytosol] + ATP [cytosol] + L-methionine R-oxide [extracellular] => ADP [cytosol] + Phosphate [cytosol] + H+ [cytosol] + L-methionine R-oxide [cytosol]
   Genes: 525330_._7_._peg_._267 and 525330_._7_._peg_._269

3. Lead (Pb+2) ABC transporter (rxn10344_c)
   H2O [cytosol] + ATP [cytosol] + Pb [cytosol] => ADP [cytosol] + Phosphate [cytosol] + H+ [cytosol] + Pb [extracellular]
   Genes: 525330_._7_._peg_._1717 or 525330_._7_._peg_._418

4. glycine transport in/out via proton symport (rxn05582_c), EC 2.A.3.1.-
   Glycine [extracellular] + H+ [extracellular] <=> Glycine [cytosol] + H+ [cytosol]
   Genes: 525330_._7_._peg_._407 or 525330_._7_._peg_._894

5. oligopeptide-transporting ATPase (rxn05542_c), EC 3.6.3.23, 3.A.1.5.-
   H2O [cytosol] + ATP [cytosol] + L-alanylglycine [extracellular] => ADP [cytosol] + Phosphate [cytosol] + H+ [cytosol] + L-alanylglycine [cytosol]
   Genes: 525330_._7_._peg_._664 or 525330_._7_._peg_._666 or 525330_._7_._peg_._663 or (525330_._7_._peg_._1468 or 525330_._7_._peg_._619 or 525330_._7_._peg_._667 or 525330_._7_._peg_._668)

6. Dipeptide transport via ABC system (ala-thr) (rxn05545_c), EC 3.A.1.5.-
   H2O [cytosol] + ATP [cytosol] + ala-L-Thr-L [extracellular] => ADP [cytosol] + Phosphate [cytosol] + H+ [cytosol] + ala-L-Thr-L [cytosol]
   Genes: 525330_._7_._peg_._664 or 525330_._7_._peg_._666 or 525330_._7_._peg_._663 or (525330_._7_._peg_._1468 or 525330_._7_._peg_._619 or 525330_._7_._peg_._667 or 525330_._7_._peg_._668)

7. Dipeptide transport via ABC system (ala-glu) (rxn05541_c), EC 3.A.1.5.-
   H2O [cytosol] + ATP [cytosol] + ala-L-glu-L [extracellular] => ADP [cytosol] + Phosphate [cytosol] + H+ [cytosol] + ala-L-glu-L [cytosol]
   Genes: 525330_._7_._peg_._664 or 525330_._7_._peg_._666 or 525330_._7_._peg_._663 or (525330_._7_._peg_._1468 or 525330_._7_._peg_._619 or 525330_._7_._peg_._667 or 525330_._7_._peg_._668)

8. salicin transport via PEP:Pyr PTS (rxn05647_c)
   Phosphoenolpyruvate [cytosol] + Salicin [extracellular] <=> Pyruvate [cytosol] + Salicin-6P [cytosol]
   Genes: 525330_._7_._peg_._1031 and 525330_._7_._peg_._1385 and 525330_._7_._peg_._1385 and 525330_._7_._peg_._1385

9. D-glucosamine transport via PEP:Pyr PTS (rxn05569_c)
   Phosphoenolpyruvate [cytosol] + GLUM [extracellular] <=> Pyruvate [cytosol] + D-Glucosamine phosphate [cytosol]
   Genes: 525330_._7_._peg_._1031

10. D-fructose transport via PEP:Pyr PTS (rxn05560_c)
   Phosphoenolpyruvate [cytosol] + D-Fructose [extracellular] <=> Pyruvate [cytosol] + D-fructose-1-phosphate [cytosol]
   Genes: 525330_._7_._peg_._1031 and 525330_._7_._peg_._1415 and 525330_._7_._peg_._1415 and 525330_._7_._peg_._1415

11. mannitol transport via PEP:Pyr PTS (rxn05617_c)
   Phosphoenolpyruvate [cytosol] + D-Mannitol [extracellular] <=> Pyruvate [cytosol] + D-mannitol-1-phosphate [cytosol]
   Genes: 525330_._7_._peg_._1031

12. maltose transport via PEP:Pyr PTS (rxn05607_c)
   Phosphoenolpyruvate [cytosol] + Maltose [extracellular] <=> Pyruvate [cytosol] + maltose-6-phosphate [cytosol]
   Genes: 525330_._7_._peg_._1031

13. sucrose transport via PEP:Pyr PTS (rxn05655_c)
   Phosphoenolpyruvate [cytosol] + Sucrose [extracellular] <=> Pyruvate [cytosol] + 6-Phosphosucrose [cytosol]
   Genes: 525330_._7_._peg_._1031 and 525330_._7_._peg_._1362 and 525330_._7_._peg_._1362

14. Galactitol transport via PEP:Pyr PTS (rxn05567_c)
   Phosphoenolpyruvate [cytosol] + Dulcose [extracellular] <=> Pyruvate [cytosol] + Galactitol 1-phosphate [cytosol]
   Genes: 525330_._7_._peg_._1031 and 525330_._7_._peg_._1751

15. N-Acetyl-D-glucosamine transport via PEP:Pyr PTS (rxn05485_c)
   Phosphoenolpyruvate [cytosol] + N-Acetyl-D-glucosamine [extracellular] <=> Pyruvate [cytosol] + N-Acetyl-D-glucosamine 6-phosphate [cytosol]
   Genes: 525330_._7_._peg_._1031

16. arbutin transport via PEP:Pyr PTS (rxn05501_c)
   Phosphoenolpyruvate [cytosol] + Ursin [extracellular] <=> Pyruvate [cytosol] + Arbutin-6P [cytosol]
   Genes: 525330_._7_._peg_._1031 and 525330_._7_._peg_._1385 and 525330_._7_._peg_._1385 and 525330_._7_._peg_._1385

17. Lactose transport via PEP:Pyr PTS (rxn10865_c)
   Phosphoenolpyruvate [cytosol] + LACT [extracellular] <=> Pyruvate [cytosol] + Lactose-6-phosphate [cytosol]
   Genes: 525330_._7_._peg_._496 or 525330_._7_._peg_._495 or 525330_._7_._peg_._496

18. D-sorbitol transport via PEP:Pyr PTS (rxn10184_c)
   Phosphoenolpyruvate [cytosol] + Sorbitol [extracellular] <=> Pyruvate [cytosol] + Sorbitol 6-phosphate [cytosol]
   Genes: 525330_._7_._peg_._1031

19. D-mannose transport via PEP:Pyr PTS (rxn05610_c)
   Phosphoenolpyruvate [cytosol] + D-Mannose [extracellular] <=> Pyruvate [cytosol] + D-mannose-6-phosphate [cytosol]
   Genes: (525330_._7_._peg_._1348 or 525330_._7_._peg_._459) or ((525330_._7_._peg_._1346 or 525330_._7_._peg_._526) and 525330_._7_._peg_._1031 and 525330_._7_._peg_._1346 and 525330_._7_._peg_._1347)

20. D-glucose transport via PEP:Pyr PTS (rxn05226_c)
   D-Glucose [extracellular] + Phosphoenolpyruvate [cytosol] <=> Pyruvate [cytosol] + D-glucose-6-phosphate [cytosol]
   Genes: 525330_._7_._peg_._1031

21. trehalose transport via PEP:Pyr PTS (rxn02005_c)
   Phosphoenolpyruvate [cytosol] + TRHL [extracellular] <=> Pyruvate [cytosol] + Trehalose 6-phosphate [cytosol]
   Genes: 525330_._7_._peg_._1031 and 525330_._7_._peg_._546 and 525330_._7_._peg_._546

22. cellobiose transport via PEP:Pyr PTS (rxn05518_c)
   Phosphoenolpyruvate [cytosol] + CELB [extracellular] <=> Pyruvate [cytosol] + cellobiose 6-phoshate [cytosol]
   Genes: ((525330_._7_._peg_._1462 or 525330_._7_._peg_._1738 or 525330_._7_._peg_._590 or 525330_._7_._peg_._788 or 525330_._7_._peg_._789 or 525330_._7_._peg_._791 or 525330_._7_._peg_._799 or 525330_._7_._peg_._964) and 525330_._7_._peg_._794) or 525330_._7_._peg_._792

23. Cadmium-translocating P-type ATPase (rxn05516_c), EC 3.6.3.3, 3.6.3.46, 3.A.3.-.-
   H2O [cytosol] + ATP [cytosol] + Cd2+ [cytosol] => ADP [cytosol] + Phosphate [cytosol] + H+ [cytosol] + Cd2+ [extracellular]
   Genes: 525330_._7_._peg_._1717 or 525330_._7_._peg_._418

24. ATP phosphohydrolase (glycerol-3-phosphate-importing) (rxn05158_c), EC 3.6.3.20, 7.6.2.j
   H2O [cytosol] + ATP [cytosol] + Glycerol-3-phosphate [extracellular] => ADP [cytosol] + Phosphate [cytosol] + H+ [cytosol] + Glycerol-3-phosphate [cytosol]
   Genes: 525330_._7_._peg_._1494

25. H2Ot5 (rxn05319_c)
   H2O [cytosol] => H2O [extracellular]

26. oligopeptide-transporting ATPase (rxn05539_c), EC 3.6.3.23, 3.A.1.5.-
   H2O [cytosol] + ATP [cytosol] + Cys-Gly [extracellular] => ADP [cytosol] + Phosphate [cytosol] + H+ [cytosol] + Cys-Gly [cytosol]
   Genes: 525330_._7_._peg_._664 or 525330_._7_._peg_._666 or 525330_._7_._peg_._663 or (525330_._7_._peg_._1468 or 525330_._7_._peg_._619 or 525330_._7_._peg_._667 or 525330_._7_._peg_._668)

27. arginine/ornithine antiporter (rxn10131_c)
   L-Arginine [extracellular] + Ornithine [cytosol] <=> L-Arginine [cytosol] + Ornithine [extracellular]
   Genes: 525330_._7_._peg_._573

28. oligopeptide-transporting ATPase (rxn05535_c), EC 3.6.3.23, 3.A.1.5.-
   H2O [cytosol] + ATP [cytosol] + Gly-Met [extracellular] => ADP [cytosol] + Phosphate [cytosol] + H+ [cytosol] + Gly-Met [cytosol]
   Genes: 525330_._7_._peg_._664 or 525330_._7_._peg_._666 or 525330_._7_._peg_._663 or (525330_._7_._peg_._1468 or 525330_._7_._peg_._619 or 525330_._7_._peg_._667 or 525330_._7_._peg_._668)

29. phosphate-transporting ATPase (rxn05145_c), EC 3.6.3.27, 3.A.1.7.-, 7.3.2.1
   H2O [cytosol] + ATP [cytosol] + Phosphate [extracellular] <=> ADP [cytosol] + 2 Phosphate [cytosol] + H+ [cytosol]
   Genes: (525330_._7_._peg_._429 or 525330_._7_._peg_._569 or 525330_._7_._peg_._570) and (525330_._7_._peg_._430 or 525330_._7_._peg_._568) and (525330_._7_._peg_._431 or 525330_._7_._peg_._567) and (525330_._7_._peg_._432 or 525330_._7_._peg_._566)

30. nonpolar-amino-acid-transporting ATPase (rxn05219_c), EC 3.6.3.22
   H2O [cytosol] + ATP [cytosol] + L-Methionine [extracellular] => ADP [cytosol] + Phosphate [cytosol] + L-Methionine [cytosol] + H+ [cytosol]
   Genes: 525330_._7_._peg_._267 and 525330_._7_._peg_._269

31. cytochrome oxidase bo3 (ubiquinol-8: 2.5 protons) (rxn10113_c)
   0.5 O2 [cytosol] + 2.5 H+ [cytosol] + Ubiquinol-8 [cytosol] => H2O [cytosol] + 2.5 H+ [extracellular] + Ubiquinone-8 [cytosol]
   Genes: 525330_._7_._peg_._1745 and 525330_._7_._peg_._1746

32. zinc transport via ABC system (rxn05150_c), EC 3.A.1.15.-, 7.2.2.s
   H2O [cytosol] + ATP [cytosol] + Zn2+ [extracellular] => ADP [cytosol] + Phosphate [cytosol] + Zn2+ [cytosol] + H+ [cytosol]
   Genes: 525330_._7_._peg_._1420

33. oligopeptide-transporting ATPase (rxn05533_c), EC 3.6.3.23, 3.A.1.5.-
   H2O [cytosol] + ATP [cytosol] + ala-L-asp-L [extracellular] => ADP [cytosol] + Phosphate [cytosol] + H+ [cytosol] + ala-L-asp-L [cytosol]
   Genes: 525330_._7_._peg_._664 or 525330_._7_._peg_._666 or 525330_._7_._peg_._663 or (525330_._7_._peg_._1468 or 525330_._7_._peg_._619 or 525330_._7_._peg_._667 or 525330_._7_._peg_._668)

34. Gly-Phe ABC transporters (rxn12850_c), EC 3.A.1.5.-
   H2O [cytosol] + ATP [cytosol] + Gly-Phe [extracellular] => ADP [cytosol] + Phosphate [cytosol] + H+ [cytosol] + Gly-Phe [cytosol]
   Genes: 525330_._7_._peg_._664 or 525330_._7_._peg_._666 or 525330_._7_._peg_._663 or (525330_._7_._peg_._1468 or 525330_._7_._peg_._619 or 525330_._7_._peg_._667 or 525330_._7_._peg_._668)

35. D-serine transport via proton symport (rxn05649_c), EC 2.A.3.1.-
   H+ [extracellular] + D-Serine [extracellular] <=> H+ [cytosol] + D-Serine [cytosol]
   Genes: 525330_._7_._peg_._407 or 525330_._7_._peg_._894

36. 4-aminobutyrate/glutamate antiport (rxn10136_c)
   L-Glutamate [extracellular] + GABA [cytosol] <=> L-Glutamate [cytosol] + GABA [extracellular]
   Genes: 525330_._7_._peg_._356

37. SERt2 (rxn05307_c), EC 2.A.42.-.-
   L-Serine [extracellular] + H+ [extracellular] <=> L-Serine [cytosol] + H+ [cytosol]
   Genes: 525330_._7_._peg_._407 or 525330_._7_._peg_._894

38. D-methionine transport via ABC system (rxn05183_c), EC 7.4.2.j
   H2O [cytosol] + ATP [cytosol] + D-Methionine [extracellular] => ADP [cytosol] + Phosphate [cytosol] + H+ [cytosol] + D-Methionine [cytosol]
   Genes: 525330_._7_._peg_._267 and 525330_._7_._peg_._269

39. Butyro-betaine ABC transport (rxn05193_c)
   H2O [cytosol] + ATP [cytosol] + Butyro-betaine [extracellular] => ADP [cytosol] + Phosphate [cytosol] + H+ [cytosol] + Butyro-betaine [cytosol]
   Genes: 525330_._7_._peg_._598 and 525330_._7_._peg_._599 and 525330_._7_._peg_._599

40. Gly-Cys ABC transporters (rxn12848_c), EC 3.A.1.5.-
   H2O [cytosol] + ATP [cytosol] + Gly-Cys [extracellular] => ADP [cytosol] + Phosphate [cytosol] + H+ [cytosol] + Gly-Cys [cytosol]
   Genes: 525330_._7_._peg_._664 or 525330_._7_._peg_._666 or 525330_._7_._peg_._663 or (525330_._7_._peg_._1468 or 525330_._7_._peg_._619 or 525330_._7_._peg_._667 or 525330_._7_._peg_._668)

41. Xanthine ion-coupled transport (rxn05202_c), EC 2.A.40.-.-
   H+ [extracellular] + XAN [extracellular] <=> H+ [cytosol] + XAN [cytosol]
   Genes: 525330_._7_._peg_._756

42. oligopeptide-transporting ATPase (rxn05547_c), EC 3.6.3.23, 3.A.1.5.-
   H2O [cytosol] + ATP [cytosol] + Gly-Gln [extracellular] => ADP [cytosol] + Phosphate [cytosol] + H+ [cytosol] + Gly-Gln [cytosol]
   Genes: 525330_._7_._peg_._664 or 525330_._7_._peg_._666 or 525330_._7_._peg_._663 or (525330_._7_._peg_._1468 or 525330_._7_._peg_._619 or 525330_._7_._peg_._667 or 525330_._7_._peg_._668)

43. riboflavin transport in via proton symport (rxn05645_c)
   H+ [extracellular] + Riboflavin [extracellular] <=> H+ [cytosol] + Riboflavin [cytosol]
   Genes: 525330_._7_._peg_._1522

44. D-alanine transport via proton symport (rxn05494_c), EC 2.A.3.1.-
   H+ [extracellular] + D-Alanine [extracellular] <=> H+ [cytosol] + D-Alanine [cytosol]
   Genes: (525330_._7_._peg_._407 or 525330_._7_._peg_._894) or (525330_._7_._peg_._407 or 525330_._7_._peg_._894)

45. Glycine betaine transport via ABC system (rxn05181_c), EC 3.A.1.12.-
   H2O [cytosol] + ATP [cytosol] + BET [extracellular] => ADP [cytosol] + Phosphate [cytosol] + H+ [cytosol] + BET [cytosol]
   Genes: (525330_._7_._peg_._598 and 525330_._7_._peg_._599 and 525330_._7_._peg_._599) or 525330_._7_._peg_._598

46. Gly-Try ABC transporters (rxn12851_c), EC 3.A.1.5.-
   H2O [cytosol] + ATP [cytosol] + Gly-Tyr [extracellular] => ADP [cytosol] + Phosphate [cytosol] + H+ [cytosol] + Gly-Tyr [cytosol]
   Genes: 525330_._7_._peg_._664 or 525330_._7_._peg_._666 or 525330_._7_._peg_._663 or (525330_._7_._peg_._1468 or 525330_._7_._peg_._619 or 525330_._7_._peg_._667 or 525330_._7_._peg_._668)

47. ATP phosphohydrolase (ferric-ion-transporting) (rxn05195_c), EC 3.6.3.30, 7.2.2.e
   H2O [cytosol] + ATP [cytosol] + fe3 [extracellular] => ADP [cytosol] + Phosphate [cytosol] + H+ [cytosol] + fe3 [cytosol]

48. Proton sodium antiport (rxn05209_c)
   H+ [cytosol] + Na+ [extracellular] <=> H+ [extracellular] + Na+ [cytosol]
   Genes: 525330_._7_._peg_._1765 or 525330_._7_._peg_._1765

49. manganese transport in via proton symport (rxn05618_c), EC 2.A.55.-.-
   Mn2+ [extracellular] + H+ [extracellular] => Mn2+ [cytosol] + H+ [cytosol]
   Genes: 525330_._7_._peg_._64 or 525330_._7_._peg_._65 or 525330_._7_._peg_._66

50. cobalt transport in/out via permease (no H+) (rxn10474_c)
   Co2+ [cytosol] <=> Co2+ [extracellular]
   Genes: 525330_._7_._peg_._1690

51. arsenobetaine transport in via ABC system (rxn05504_c)
   H2O [cytosol] + ATP [cytosol] + ARSENOBETAINE [extracellular] => ADP [cytosol] + Phosphate [cytosol] + H+ [cytosol] + ARSENOBETAINE [cytosol]
   Genes: 525330_._7_._peg_._598 and 525330_._7_._peg_._599 and 525330_._7_._peg_._599

52. L-methionine S-oxide transport via ABC system (rxn05613_c)
   H2O [cytosol] + ATP [cytosol] + L-Methionine S-oxide [extracellular] => ADP [cytosol] + Phosphate [cytosol] + H+ [cytosol] + L-Methionine S-oxide [cytosol]
   Genes: 525330_._7_._peg_._267 and 525330_._7_._peg_._269

53. Mercury (Hg+2) ABC transporter (rxn10343_c)
   H2O [cytosol] + ATP [cytosol] + Hg2+ [cytosol] => ADP [cytosol] + Phosphate [cytosol] + H+ [cytosol] + Hg2+ [extracellular]
   Genes: 525330_._7_._peg_._1717 or 525330_._7_._peg_._418

54. oligopeptide-transporting ATPase (rxn05544_c), EC 3.6.3.23, 3.A.1.5.-
   H2O [cytosol] + ATP [cytosol] + Ala-Leu [extracellular] => ADP [cytosol] + Phosphate [cytosol] + H+ [cytosol] + Ala-Leu [cytosol]
   Genes: 525330_._7_._peg_._664 or 525330_._7_._peg_._666 or 525330_._7_._peg_._663 or (525330_._7_._peg_._1468 or 525330_._7_._peg_._619 or 525330_._7_._peg_._667 or 525330_._7_._peg_._668)

55. oligopeptide-transporting ATPase (rxn05537_c), EC 3.6.3.23
   H2O [cytosol] + ATP [cytosol] + gly-asp-L [extracellular] => ADP [cytosol] + Phosphate [cytosol] + H+ [cytosol] + gly-asp-L [cytosol]
   Genes: 525330_._7_._peg_._664 or 525330_._7_._peg_._666 or 525330_._7_._peg_._663 or (525330_._7_._peg_._1468 or 525330_._7_._peg_._619 or 525330_._7_._peg_._667 or 525330_._7_._peg_._668)

56. cytochrome oxidase bd (menaquinol-8: 2 protons) (rxn10806_c)
   0.5 O2 [cytosol] + 2 H+ [cytosol] + Menaquinol 8 [cytosol] => H2O [cytosol] + 2 H+ [extracellular] + Menaquinone 8 [cytosol]
   Genes: 525330_._7_._peg_._1746 or 525330_._7_._peg_._1745

57. monosaccharide-transporting ATPase (rxn05160_c), EC 3.6.3.17
   H2O [cytosol] + ATP [cytosol] + D-Ribose [extracellular] => ADP [cytosol] + Phosphate [cytosol] + H+ [cytosol] + D-Ribose [cytosol]
   Genes: 525330_._7_._peg_._166

58. Hypoxanthine ion-coupled transport (rxn05201_c)
   H+ [extracellular] + HYXN [extracellular] <=> H+ [cytosol] + HYXN [cytosol]
   Genes: 525330_._7_._peg_._1710 or 525330_._7_._peg_._1725 or 525330_._7_._peg_._1727 or 525330_._7_._peg_._1729

59. Crotono-betaine ABC transport (rxn05192_c)
   H2O [cytosol] + ATP [cytosol] + crotonobetaine [extracellular] => ADP [cytosol] + Phosphate [cytosol] + H+ [cytosol] + crotonobetaine [cytosol]
   Genes: 525330_._7_._peg_._598 and 525330_._7_._peg_._599 and 525330_._7_._peg_._599

60. Dipeptide transport via ABC system (gly-pro-L) (rxn05538_c), EC 3.A.1.5.-
   H2O [cytosol] + ATP [cytosol] + gly-pro-L [extracellular] => ADP [cytosol] + Phosphate [cytosol] + H+ [cytosol] + gly-pro-L [cytosol]
   Genes: 525330_._7_._peg_._664 or 525330_._7_._peg_._666 or 525330_._7_._peg_._663 or (525330_._7_._peg_._1468 or 525330_._7_._peg_._619 or 525330_._7_._peg_._667 or 525330_._7_._peg_._668)

61. Gly-Leu ABC transporters (rxn12849_c), EC 3.A.1.5.-
   H2O [cytosol] + ATP [cytosol] + Gly-Leu [extracellular] => ADP [cytosol] + Phosphate [cytosol] + H+ [cytosol] + Gly-Leu [cytosol]
   Genes: 525330_._7_._peg_._664 or 525330_._7_._peg_._666 or 525330_._7_._peg_._663 or (525330_._7_._peg_._1468 or 525330_._7_._peg_._619 or 525330_._7_._peg_._667 or 525330_._7_._peg_._668)

62. O2 transport via diffusion (rxn05468_c)
   O2 [extracellular] <=> O2 [cytosol]

63. Dipeptide transport via ABC system (gly-glu) (rxn05534_c)
   H2O [cytosol] + ATP [cytosol] + gly-glu-L [extracellular] => ADP [cytosol] + Phosphate [cytosol] + H+ [cytosol] + gly-glu-L [cytosol]
   Genes: 525330_._7_._peg_._664 or 525330_._7_._peg_._666 or 525330_._7_._peg_._663 or (525330_._7_._peg_._1468 or 525330_._7_._peg_._619 or 525330_._7_._peg_._667 or 525330_._7_._peg_._668)

64. oligopeptide-transporting ATPase (rxn05540_c), EC 3.6.3.23, 3.A.1.5.-
   H2O [cytosol] + ATP [cytosol] + Ala-Gln [extracellular] => ADP [cytosol] + Phosphate [cytosol] + H+ [cytosol] + Ala-Gln [cytosol]
   Genes: 525330_._7_._peg_._664 or 525330_._7_._peg_._666 or 525330_._7_._peg_._663 or (525330_._7_._peg_._1468 or 525330_._7_._peg_._619 or 525330_._7_._peg_._667 or 525330_._7_._peg_._668)

65. Uracil permease (rxn05197_c), EC 2.A.40.-.-
   H+ [extracellular] + Uracil [extracellular] <=> H+ [cytosol] + Uracil [cytosol]
   Genes: 525330_._7_._peg_._485

66. Dipeptide transport via ABC system (met-ala) (rxn05536_c), EC 3.A.1.5.-
   H2O [cytosol] + ATP [cytosol] + met-L-ala-L [extracellular] => ADP [cytosol] + Phosphate [cytosol] + H+ [cytosol] + met-L-ala-L [cytosol]
   Genes: 525330_._7_._peg_._664 or 525330_._7_._peg_._666 or 525330_._7_._peg_._663 or (525330_._7_._peg_._1468 or 525330_._7_._peg_._619 or 525330_._7_._peg_._667 or 525330_._7_._peg_._668)

67. Dipeptide transport via ABC system (gly-asn) (rxn05546_c), EC 3.A.1.5.-
   H2O [cytosol] + ATP [cytosol] + gly-asn-L [extracellular] => ADP [cytosol] + Phosphate [cytosol] + H+ [cytosol] + gly-asn-L [cytosol]
   Genes: 525330_._7_._peg_._664 or 525330_._7_._peg_._666 or 525330_._7_._peg_._663 or (525330_._7_._peg_._1468 or 525330_._7_._peg_._619 or 525330_._7_._peg_._667 or 525330_._7_._peg_._668)

68. Potassium uptake (rxn05206_c), EC 1.A.1.-.-
   K+ [extracellular] <=> K+ [cytosol]
   Genes: 525330_._7_._peg_._1159

69. oligopeptide-transporting ATPase (rxn05543_c), EC 3.6.3.23, 3.A.1.5.-
   H2O [cytosol] + ATP [cytosol] + Ala-His [extracellular] => ADP [cytosol] + Phosphate [cytosol] + H+ [cytosol] + Ala-His [cytosol]
   Genes: 525330_._7_._peg_._664 or 525330_._7_._peg_._666 or 525330_._7_._peg_._663 or (525330_._7_._peg_._1468 or 525330_._7_._peg_._619 or 525330_._7_._peg_._667 or 525330_._7_._peg_._668)

70. thiamine transport via ABC system (rxn05177_c), EC 7.6.2.p
   H2O [cytosol] + ATP [cytosol] + Thiamin [extracellular] => ADP [cytosol] + Phosphate [cytosol] + H+ [cytosol] + Thiamin [cytosol]
   Genes: 525330_._7_._peg_._928

71. CO2 transporter via diffusion (rxn05467_c)
   CO2 [extracellular] <=> CO2 [cytosol]

72. Heme transport via ABC system (rxn05148_c)
   H2O [cytosol] + ATP [cytosol] + Heme [extracellular] => ADP [cytosol] + Phosphate [cytosol] + Heme [cytosol] + H+ [cytosol]

73. ARGt2 (rxn05303_c)
   L-Arginine [extracellular] + H+ [extracellular] => L-Arginine [cytosol] + H+ [cytosol]

74. sulfate transport in via proton symport (rxn05651_c), EC 2.A.53.-.-
   Sulfate [extracellular] + H+ [extracellular] => Sulfate [cytosol] + H+ [cytosol]

75. Octadecanoate transport via proton symport (rxn10161_c)
   H+ [extracellular] + ocdca [extracellular] => H+ [cytosol] + ocdca [cytosol]

76. Menaquinone transport (rxn12664_c)
   Menaquinone 7 [extracellular] => Menaquinone 7 [cytosol]

77. Branched chain amino acid:H+ symporter (Isoleucine) (rxn05244_c)
   H+ [extracellular] + L-Isoleucine [extracellular] => H+ [cytosol] + L-Isoleucine [cytosol]

78. Transport of putrescine, extracellular (rxn05687_c)
   H+ [extracellular] + Putrescine [extracellular] => H+ [cytosol] + Putrescine [cytosol]

79. M-diaminopimelic acid ABC transport (rxn10145_c), EC 7.4.2.-
   H2O [cytosol] + ATP [cytosol] + meso-2,6-Diaminopimelate [extracellular] => ADP [cytosol] + Phosphate [cytosol] + H+ [cytosol] + meso-2,6-Diaminopimelate [cytosol]

80. L-lysine reversible transport via proton symport (rxn09674_c)
   L-Lysine [extracellular] + H+ [extracellular] => L-Lysine [cytosol] + H+ [cytosol]

81. L-valine transport in via proton symport (rxn05669_c)
   H+ [extracellular] + L-Valine [extracellular] => H+ [cytosol] + L-Valine [cytosol]

82. spermidine transport via ABC system (rxn05175_c), EC 3.6.3.31
   H2O [cytosol] + ATP [cytosol] + Spermidine [extracellular] => ADP [cytosol] + Phosphate [cytosol] + H+ [cytosol] + Spermidine [cytosol]

83. NADH dehydrogenase (demethylmenaquinone-8 & 2.8 protons) (rxn10124_c), EC 1.6.5.3
   NAD [cytosol] + 2.8 H+ [extracellular] + 2-Demethylmenaquinol 8 [cytosol] => NADH [cytosol] + 3.8 H+ [cytosol] + 2-Demethylmenaquinone 8 [cytosol]

84. folate transport via proton simport (rxn05255_c)
   H+ [extracellular] + Folate [extracellular] => H+ [cytosol] + Folate [cytosol]

85. calcium transport in/out via proton antiporter (rxn05514_c), EC 2.A.19.-.-
   Ca2+ [extracellular] + H+ [cytosol] => Ca2+ [cytosol] + H+ [extracellular]

86. L-tryptophan transport in via proton symport (rxn05663_c), EC 2.A.3.1.-
   L-Tryptophan [extracellular] + H+ [extracellular] => L-Tryptophan [cytosol] + H+ [cytosol]

87. NADP transporter (rxn13360_c)
   NADP [extracellular] => NADP [cytosol]

88. CoA transporter (rxn10832_c)
   CoA [extracellular] => CoA [cytosol]

89. chlorideion transport out via diffusion (rxn10473_c)
   Cl- [extracellular] => Cl- [cytosol]

90. Copper transport via ABC system (rxn10481_c)
   H2O [cytosol] + ATP [cytosol] + Cu2+ [extracellular] => ADP [cytosol] + Phosphate [cytosol] + Cu2+ [cytosol] + H+ [cytosol]
   Genes: 525330_._7_._peg_._1717 or 525330_._7_._peg_._418

91. Copper-transporting ATPase (rxn05528_c), EC 3.6.3.-, 3.6.3.4, 3.A.3.-.-
   H2O [cytosol] + ATP [cytosol] + Cu2+ [cytosol] => ADP [cytosol] + Phosphate [cytosol] + Cu2+ [extracellular] + H+ [cytosol]
   Genes: 525330_._7_._peg_._1717 or 525330_._7_._peg_._418

92. Mg2+-importing ATPase (rxn10571_c), EC 3.6.3.2, 7.2.2.m
   H2O [cytosol] + ATP [cytosol] + Mg [extracellular] => ADP [cytosol] + Phosphate [cytosol] + H+ [cytosol] + Mg [cytosol]

93. magnesium transport in/out via permease (no H+) (rxn05616_c), EC 1.A.35.-.-
   Mg [cytosol] <=> Mg [extracellular]
   Genes: 525330_._7_._peg_._1690

Genes: 525330_._7_._peg_._1746, 525330_._7_._peg_._267, 525330_._7_._peg_._269, 525330_._7_._peg_._1717, 525330_._7_._peg_._418, 525330_._7_._peg_._407, 525330_._7_._peg_._894, 525330_._7_._peg_._664, 525330_._7_._peg_._666, 525330_._7_._peg_._663, 525330_._7_._peg_._1468, 525330_._7_._peg_._619, 525330_._7_._peg_._667, 525330_._7_._peg_._668, 525330_._7_._peg_._1031, 525330_._7_._peg_._1385, 525330_._7_._peg_._1415, 525330_._7_._peg_._1494, 525330_._7_._peg_._573, 525330_._7_._peg_._429, 525330_._7_._peg_._569, 525330_._7_._peg_._570, 525330_._7_._peg_._430, 525330_._7_._peg_._568, 525330_._7_._peg_._431, 525330_._7_._peg_._567, 525330_._7_._peg_._432, 525330_._7_._peg_._566, 525330_._7_._peg_._1745, 525330_._7_._peg_._1420, 525330_._7_._peg_._1362, 525330_._7_._peg_._1751, 525330_._7_._peg_._356, 525330_._7_._peg_._598, 525330_._7_._peg_._599, 525330_._7_._peg_._496, 525330_._7_._peg_._495, 525330_._7_._peg_._756, 525330_._7_._peg_._1522, 525330_._7_._peg_._1348, 525330_._7_._peg_._459, 525330_._7_._peg_._1346, 525330_._7_._peg_._526, 525330_._7_._peg_._1347, 525330_._7_._peg_._1765, 525330_._7_._peg_._64, 525330_._7_._peg_._65, 525330_._7_._peg_._66, 525330_._7_._peg_._1690, 525330_._7_._peg_._546, 525330_._7_._peg_._166, 525330_._7_._peg_._1710, 525330_._7_._peg_._1725, 525330_._7_._peg_._1727, 525330_._7_._peg_._1729, 525330_._7_._peg_._485, 525330_._7_._peg_._1159, 525330_._7_._peg_._928, 525330_._7_._peg_._1462, 525330_._7_._peg_._1738, 525330_._7_._peg_._590, 525330_._7_._peg_._788, 525330_._7_._peg_._789, 525330_._7_._peg_._791, 525330_._7_._peg_._799, 525330_._7_._peg_._964, 525330_._7_._peg_._794, 525330_._7_._peg_._792